AGORA2 Enterococcus faecalis UAA905: Aminosugar metabolism
Organism: Enterococcus faecalis UAA905
11 reactions and 14 genes.

1. N-Acetylglucosamine Kinase (ACGAMK), EC 2.7.1.59
   N-acetyl-D-glucosamine + ATP -> N-acetyl-D-glucosamine 6-phosphate(2-) + ADP + H+  (cytosol)

2. N-Acetylglucosamine-6-Phosphate Deacetylase (AGDC), EC 3.5.1.25
   N-acetyl-D-glucosamine 6-phosphate(2-) + H2O -> Acetate + D-Glucosamine 6-phosphate  (cytosol)
   Genes: SCO_RS09770

3. Glucosamine-6-Phosphate Deaminase (G6PDA), EC 3.5.99.6
   D-Glucosamine 6-phosphate + H2O -> D-Fructose 6-phosphate + Ammonium  (cytosol)
   Genes: SCO_RS05325 or SCO_RS05250

4. Glutamine-Fructose-6-Phosphate Transaminase (GF6PTA), EC 2.6.1.16
   D-Fructose 6-phosphate + L-glutamine -> D-Glucosamine 6-phosphate + L-glutamate  (cytosol)
   Genes: 1157374.3.1848.peg

5. UDP-N-Acetylglucosamine Diphosphorylase (UAGDP), EC 2.7.7.23
   N-Acetyl-D-glucosamine 1-phosphate + H+ + UTP -> Diphosphate + UDP-N-acetyl-alpha-D-glucosamine(2-)  (cytosol)
   Genes: 1157374.3.118_5_4.peg

6. UDP-N-acetylglucosamine 2-epimerase (UAG2E), EC 5.1.3.14
   UDP-N-acetyl-alpha-D-glucosamine(2-) <-> UDP-N-acetyl-D-mannosamine  (cytosol)
   Genes: SCO_RS15380

7. beta-1,4-N-acetylmannosaminyltransferase (UACMAMAT), EC 2.4.1.187
   UDP-N-acetyl-D-mannosamine + Undecaprenyl diphospho N-acetyl-glucosamine <-> N-Acetyl-beta-D-mannosaminyl-1,4-N-acetyl-D- glucosaminyldiphosphoundecaprenol + H+ + UDP  (cytosol)
   Genes: SCO_RS09080

8. UDP-N-acetyl-D-glucosamine 2-epimerase (Hydrolysis) (UAG2EMA), EC 3.2.1.183, 5.1.3.14, 5.1.3.7
   H2O + UDP-N-acetyl-alpha-D-glucosamine(2-) <-> N-acetyl-D-mannosamine + H+ + UDP  (cytosol)
   Genes: SCO_RS15380

9. UDP-N-Acetylglucosamine 4-Epimerase (UAG4E), EC 5.1.3.7
   UDP-N-acetyl-alpha-D-glucosamine(2-) <-> UDP-N-acetyl-D-galactosamine(2-)  (cytosol)
   Genes: SCO_RS05495 or SCO_RS12735 or SCO_RS08345 or SCO_RS14960

10. UDP-N-acetylglucosamine 1-carboxyvinyltransferase (EC 2.5.1.7) (UAGCVT_r)
   Phosphoenolpyruvate + UDP-N-acetyl-alpha-D-glucosamine(2-) <-> phosphate + UDP-N-acetyl-3-O-(1-carboxyvinyl)-D-glucosamine  (cytosol)
   Genes: SCO_RS14135 or SCO_RS09060

11. UDPgalactopyranose mutase (UDPGALM), EC 5.4.99.9
   UDP-D-galactose(2-) -> UDP-D-galacto-1,4-furanose  (cytosol)
   Genes: SCO_RS13745

Genes: SCO_RS09770, SCO_RS05325, SCO_RS05250, 1157374.3.1848.peg, SCO_RS09080, SCO_RS15380, SCO_RS05495, SCO_RS12735, SCO_RS08345, SCO_RS14960, SCO_RS14135, SCO_RS09060, 1157374.3.118_5_4.peg, SCO_RS13745